Pathway: Glycerophospholipid metabolism - Streptococcus pneumoniae Hungary19A 6 (serotype 19A)
KEGG pathway spv00564
Organism: Streptococcus pneumoniae Hungary19A 6 (serotype 19A) (Prokaryotes > Bacteria > Bacilli > Streptococcus)
Derived from the reference map by orthology, which does not show that the pathway is active here.
Class: Metabolism > Lipid metabolism

## Reactions
Phosphatidate => CDP-diacylglycerol. CTP + Phosphatidate <=> Diphosphate + CDP-diacylglycerol (R01799, EC 2.7.7.41). Catalysed by phosphatidate cytidylyltransferase: cdsA (SPH_0379).
sn-Glycero-3-phosphocholine => sn-Glycerol 3-phosphate + Choline. sn-Glycero-3-phosphocholine + H2O <=> Choline + sn-Glycerol 3-phosphate (R01030, EC 3.1.4.46). Catalysed by glycerophosphoryl diester phosphodiesterase: SPH_1095, SPH_2071.
sn-Glycerol 3-phosphate <=> Glycerone phosphate. sn-Glycerol 3-phosphate + NAD+ <=> Glycerone phosphate + NADH + H+ (R00842, EC 1.1.1.94). Catalysed by glycerol-3-phosphate dehydrogenase (NAD(P)+): SPH_2278.
1-Acyl-sn-glycerol 3-phosphate => Phosphatidate. Phosphatidate + CoA <=> 1-Acyl-sn-glycerol 3-phosphate + Acyl-CoA (R02241, EC 2.3.1.51). Catalysed by 1-acyl-sn-glycerol-3-phosphate acyltransferase: SPH_1737.
sn-Glycerol 3-phosphate <=> Glycerone phosphate. sn-Glycerol 3-phosphate + NADP+ <=> Glycerone phosphate + NADPH + H+ (R00844, EC 1.1.1.94). Catalysed by glycerol-3-phosphate dehydrogenase (NAD(P)+): SPH_2278.
sn-Glycerol 3-phosphate <=> Glycerone phosphate. sn-Glycerol 3-phosphate + Oxygen <=> Glycerone phosphate + Hydrogen peroxide (R00846, EC 1.1.3.21). Catalysed by alpha-glycerophosphate oxidase: SPH_2380.
sn-Glycerol 3-phosphate => 1-Acyl-sn-glycerol 3-phosphate. Acyl phosphate + sn-Glycerol 3-phosphate <=> 1-Acyl-sn-glycerol 3-phosphate + Orthophosphate (R12241, EC 2.3.1.275). Catalysed by acyl phosphate:glycerol-3-phosphate acyltransferase: SPH_0951.
sn-Glycero-3-phosphoethanolamine => Ethanolamine + sn-Glycerol 3-phosphate. sn-Glycero-3-phosphoethanolamine + H2O <=> Ethanolamine + sn-Glycerol 3-phosphate (R01470, EC 3.1.4.46). Catalysed by glycerophosphoryl diester phosphodiesterase: SPH_1095, SPH_2071.
CDP-diacylglycerol => Phosphatidylglycerophosphate. CDP-diacylglycerol + sn-Glycerol 3-phosphate <=> CMP + Phosphatidylglycerophosphate (R01801, EC 2.7.8.5). Catalysed by CDP-diacylglycerol---glycerol-3-phosphate 3-phosphatidyltransferase: pgsA (SPH_2417).
Phosphatidylglycerol => Cardiolipin. 2 Phosphatidylglycerol <=> Cardiolipin + Glycerol (R07390, EC 2.7.8.-). Catalysed by cardiolipin synthase A/B: SPH_0315.
